# Histidine metabolism - Niallia sp. Kr1
KEGG pathway niak00340
Organism: Niallia sp. Kr1 (Prokaryotes > Bacteria > Bacilli > Niallia)
Genes are placed on KEGG's reference pathway by orthology. The organism may not use every step.
Only part of this genome's gene assignments is listed here.
Class: Metabolism > Amino acid metabolism

Reactions:
- 3-(Imidazol-4-yl)-2-oxopropyl phosphate <=> L-Histidinol phosphate. L-Histidinol phosphate + 2-Oxoglutarate <=> 3-(Imidazol-4-yl)-2-oxopropyl phosphate + L-Glutamate (R03243, EC 2.6.1.9). Catalysed by histidinol-phosphate aminotransferase: hisC (Q5760_02970), hisC (Q5760_17580).
